Path2Models BMID000000140412: Glycerophospholipid metabolism
Organism: Escherichia coli O7:K1 (strain IAI39 / ExPEC)
30 reactions and 46 genes.
The model assigns no subsystems; reactions are grouped by the KEGG pathway of their KEGG reaction, so a group may be only a fragment of its pathway. Arrows are two-way because the pipeline did not curate directions.

1. CDP-diacylglycerol:L-serine 3-phosphatidyltransferase (MNXR58187_i), EC 2.7.8.8
   H(+) + CMP + 3-sn-phosphatidyl-L-serine <-> a CDP-diacylglycerol + L-serine  (intracellular)
   Genes: ECIAI39_2793 or MetaCyc_GJ8I_2883_MONOMER

2. CTP:phosphatidate cytidyltransferase (MNXR5890_i), EC 2.7.7.41
   H(+) + diphosphate(3-) + a CDP-diacylglycerol <-> H(+) + a 1,2-diacylglycerol-3-phosphate + CTP(3-)  (intracellular)
   Genes: ECIAI39_0178 or ECIAI39_1713 or MetaCyc_GJ8I_186_MONOMER

3. acyl-CoA:1-acyl-sn-glycerol-3-phosphate 2-O-acyltransferase (MNXR7806_i), EC 2.3.1.51
   a 1,2-diacylglycerol-3-phosphate + CoA <-> 1-acyl-sn-glycerol 3-phosphate + acyl-CoA  (intracellular)
   Genes: ECIAI39_3511 or MetaCyc_GJ8I_3645_MONOMER

4. acyl-CoA:sn-glycerol-3-phosphate 1-O-acyltransferase (MNXR6027_i), EC 2.3.1.15
   CoA + 1-acyl-sn-glycerol 3-phosphate <-> acyl-CoA + sn-glycerol 3-phosphate(2-)  (intracellular)
   Genes: ECIAI39_2071 or ECIAI39_3555 or ECIAI39_4462 or MetaCyc_GJ8I_2139_MONOMER or MetaCyc_GJ8I_3691_MONOMER or MetaCyc_GJ8I_4625_MONOMER

5. sn-Glycero-3-phosphoethanolamine glycerophosphohydrolase (MNXR2803_i), EC 3.1.4.2, 3.1.4.46
   H2O + sn-glycero-3-phosphoethanolamine zwitterion <-> H(+) + ethanolamine + sn-glycerol 3-phosphate(2-)  (intracellular)
   Genes: ECIAI39_2382 or ECIAI39_3929

6. ethanolamine ammonia-lyase (acetaldehyde-forming) (MNXR1921_i), EC 4.3.1.7
   NH4(+) + acetaldehyde <-> ethanolamine  (intracellular)
   Genes: ECIAI39_2585 or ECIAI39_2588 or MetaCyc_GJ8I_2667_MONOMER

7. L-1-phosphatidylethanolamine:L-serine phosphatidyltransferase (MNXR57369_i), EC 2.7.8.29
   ethanolamine + 3-sn-phosphatidyl-L-serine <-> sn-glycero-3-phosphoethanolamine zwitterion + L-serine  (intracellular)
   Genes: ECIAI39_4625

8. Phosphatidylethanolamine 2-acylhydrolase (MNXR56216_i), EC 3.1.1.4
   H2O + sn-glycero-3-phosphoethanolamine zwitterion <-> H(+) + fatty acid anion + 1-acyl-sn-glycero-3-phosphoethanolamine  (intracellular)
   Genes: ECIAI39_3188

9. Phosphatidylcholine 1-acylhydrolase (MNXR56256_i), EC 3.1.1.32
   H(+) + 2-acylglycerophosphocholine + fatty acid anion <-> H(+) + a 1,2-diacyl-sn-glycero-3-phosphocholine + H2O  (intracellular)
   Genes: ECIAI39_3188 or MetaCyc_GJ8I_3310_MONOMER

10. Phosphatidylcholine 2-acylhydrolase (MNXR59236_i), EC 3.1.1.4
   H(+) + fatty acid anion + 1-acylglycerophosphocholine <-> H(+) + a 1,2-diacyl-sn-glycero-3-phosphocholine + H2O  (intracellular)
   Genes: ECIAI39_3188

11. Phosphatidylserine 1-acylhydrolase (MNXR59587_i), EC 3.1.1.32
   H2O + 3-sn-phosphatidyl-L-serine <-> 2-acyl-sn-glycero-3-phosphoserine + fatty acid anion  (intracellular)
   Genes: ECIAI39_3188

12. Phosphatidylethanolamine 1-acylhydrolase (MNXR56235_i), EC 3.1.1.32
   H2O + sn-glycero-3-phosphoethanolamine zwitterion <-> H(+) + fatty acid anion + 2-acyl-sn-glycero-3-phosphoethanolamine  (intracellular)
   Genes: ECIAI39_3188 or MetaCyc_GJ8I_3310_MONOMER

13. 1-Acyl-sn-glycero-3-phosphoethanolamine aldehydohydrolase (MNXR56242_i), EC 3.1.1.5
   H2O + 1-acyl-sn-glycero-3-phosphoethanolamine <-> H(+) + sn-glycero-3-phosphoethanolamine zwitterion + fatty acid anion  (intracellular)
   Genes: ECIAI39_3184

14. L-2-Lysophosphatidylethanolamine aldehydohydrolase (MNXR5602_i), EC 3.1.1.5
   H2O + 2-acyl-sn-glycero-3-phosphoethanolamine <-> sn-glycero-3-phosphoethanolamine zwitterion + fatty acid anion  (intracellular)
   Genes: ECIAI39_3184

15. R02744 (MNXR56382_i), EC 3.1.1.5
   H2O + 2-acylglycerophosphocholine <-> H(+) + L-alpha-glycerophosphocholine + fatty acid anion  (intracellular)
   Genes: ECIAI39_3184 or MetaCyc_GJ8I_3306_MONOMER

16. 1-Acyl-sn-glycero-3-phosphocholine acylhydrolase (MNXR54747_i), EC 3.1.1.4, 3.1.1.5
   H2O + 1-acylglycerophosphocholine <-> L-alpha-glycerophosphocholine + fatty acid anion  (intracellular)
   Genes: ECIAI39_3184

17. sn-Glycero-3-phosphocholine glycerophosphohydrolase (MNXR2802_i), EC 3.1.4.2, 3.1.4.46
   H2O + L-alpha-glycerophosphocholine <-> H(+) + sn-glycerol 3-phosphate(2-) + choline  (intracellular)
   Genes: ECIAI39_2382 or ECIAI39_3929

18. sn-Glycerol-3-phosphate:NAD+ 2-oxidoreductase (MNXR2438_i), EC 1.1.1.261, 1.1.1.8, 1.1.1.94
   H(+) + NADH(2-) + glycerone phosphate <-> sn-glycerol 3-phosphate(2-) + NAD(+)  (intracellular)
   Genes: ECIAI39_4129

19. sn-Glycerol-3-phosphate:NADP+ 2-oxidoreductase (MNXR2439_i), EC 1.1.1.261, 1.1.1.94
   H(+) + NADPH + glycerone phosphate <-> NADP(+) + sn-glycerol 3-phosphate(2-)  (intracellular)
   Genes: ECIAI39_4129 or MetaCyc_GJ8I_4276_MONOMER

20. sn-Glycerol-3-phosphate:(acceptor) 2-oxidoreductase (MNXR55514_i), EC 1.1.5.3, 1.1.99.5
   H(+) + sn-glycerol 3-phosphate(2-) + FAD <-> H(+) + FADH2 + glycerone phosphate  (intracellular)
   Genes: ECIAI39_2384 or ECIAI39_2385 or ECIAI39_2386 or ECIAI39_3906

21. Phosphatidylglycerophosphate phosphohydrolase (MNXR56093_i), EC 3.1.3.27
   H2O + 3-(3-sn-phosphatidyl)-sn-glycerol 1-phosphate <-> sn-glycerol 3-phosphate(2-) + phosphate  (intracellular)
   Genes: ECIAI39_0258 or ECIAI39_1619 or MetaCyc_GJ8I_268_MONOMER or MetaCyc_GJ8I_1685_MONOMER

22. CDP-diacylglycerol:sn-glycerol-3-phosphate 3-phosphatidyltransferase (MNXR1099_i), EC 2.7.8.5
   H(+) + CMP + 3-(3-sn-phosphatidyl)-sn-glycerol 1-phosphate <-> a CDP-diacylglycerol + sn-glycerol 3-phosphate(2-)  (intracellular)
   Genes: ECIAI39_1143 or MetaCyc_GJ8I_1191_MONOMER

23. CDP-diacylglycerol phosphatidylhydrolase (MNXR6664_i), EC 3.6.1.26
   H2O + a CDP-diacylglycerol <-> 2 H(+) + a 1,2-diacylglycerol-3-phosphate + CMP  (intracellular)
   Genes: ECIAI39_3078 or MetaCyc_GJ8I_3194_MONOMER

24. ATP:1,2-diacylglycerol 3-phosphotransferase (MNXR1417_i), EC 2.7.1.107
   H(+) + a 1,2-diacylglycerol-3-phosphate + ADP <-> ATP + 1,2-diacyl-sn-glycerol  (intracellular)
   Genes: ECIAI39_4463 or MetaCyc_GJ8I_4626_MONOMER

25. 1,2-diacyl-sn-glycerol 3-phosphate phosphohydrolase (MNXR4097_i), EC 3.1.3.4, 3.1.3.81
   1,2-diacyl-sn-glycerol + phosphate <-> a 1,2-diacylglycerol-3-phosphate + H2O  (intracellular)
   Genes: ECIAI39_4463

26. CTP:1,2-diacyl-sn-glycerol 3-phosphotransferase (MNXR61271_i), EC 2.7.1.174
   H(+) + a 1,2-diacylglycerol-3-phosphate + CDP <-> 1,2-diacyl-sn-glycerol + CTP(3-)  (intracellular)
   Genes: ECIAI39_4463

27. CDP-diacylglycerol:phosphatidylglycerol 3-phosphatidyltransferase (MNXR59314_i), EC 2.7.8.-, 2.7.8.5
   H(+) + CMP + a cardiolipin <-> a CDP-diacylglycerol + sn-glycerol 3-phosphate(2-)  (intracellular)
   Genes: ECIAI39_0765 or ECIAI39_1584 or MetaCyc_GJ8I_1649_MONOMER

28. R07390 (MNXR56282_i), EC 2.7.8.-
   alditol + a cardiolipin <-> 2 sn-glycerol 3-phosphate(2-)  (intracellular)
   Genes: ECIAI39_0765 or ECIAI39_1584 or MetaCyc_GJ8I_798_MONOMER or MetaCyc_GJ8I_1649_MONOMER

29. Phsophatidyl-L-serine carboxy-lyase (MNXR56304_i), EC 4.1.1.65
   H(+) + 3-sn-phosphatidyl-L-serine <-> CO(2) + sn-glycero-3-phosphoethanolamine zwitterion  (intracellular)
   Genes: ECIAI39_4625 or MetaCyc_GJ8I_4784_MONOMER

30. 2-Acyl-sn-glycero-3-phosphoethanolamine O-acyltransferase (MNXR59726_i), EC 2.3.1.40
   2-acyl-sn-glycero-3-phosphoethanolamine + acyl-[acyl-carrier protein] <-> sn-glycero-3-phosphoethanolamine zwitterion + holo-[acyl-carrier protein]  (intracellular)
   Genes: ECIAI39_3256 or MetaCyc_GJ8I_3382_MONOMER